One subsystem of SRR9220790.asm1 (Gibbons-Lab/2021_microbiome_course_data), a genome-scale metabolic model of an organism or community that the file does not name: 141 reactions and 16 genes.
The model file names no subsystems; reactions are grouped by the subsystem or pathway that their identifiers have in BiGG, VMH, KEGG or MetaCyc, so a group may be only a fragment of its pathway.

reaction | equation | compartment | EC | gene rule | PMID
3R 3 Hydroxypentanoyl CoA reductase | 3-Hydroxypentoyl-CoA + NADP+ → 3 Oxopentanoyl CoA + H+ + NADPH | cytosol | - | k141_79_91 | -
3 Oxopentanoyl CoA thiolase | 3 Oxopentanoyl CoA + CoA → Acetyl-CoA + Propanoyl-CoA | cytosol | - | k141_79_90 | -
Fatty acid synthase  n C80   lumped reaction | Acetyl-CoA + 8 H+ + 3 Malonyl CoA + 6 NADPH → 3 CO2 + 4 CoA + 2 H2O + 6 NADP+ + Octanoate (n-C8:0) | cytosol | 2.3.1.85 | k141_14_22 and k141_261_23 | -
Fatty acid synthase  n C100 | 3 H+ + Malonyl CoA + 2 NADPH + Octanoate (n-C8:0) → CO2 + CoA + Decanoate (n-C10:0) + H2O + 2 NADP+ | cytosol | 2.3.1.85 | k141_14_22 and k141_261_23 | -
Fatty acid synthase  n C120 | Decanoate (n-C10:0) + 3 H+ + Malonyl CoA + 2 NADPH → CO2 + CoA + Dodecanoate (n-C12:0) + H2O + 2 NADP+ | cytosol | 2.3.1.85 | k141_14_22 and k141_261_23 | -
Fatty acid synthase  n C140 | Dodecanoate (n-C12:0) + 3 H+ + Malonyl CoA + 2 NADPH → CO2 + CoA + H2O + 2 NADP+ + Tetradecanoate (n-C14:0) | cytosol | 2.3.1.85 | k141_238_53 or (k141_14_22 and k141_261_23) | -
Fatty acid oxidation (tetradecanoate) | ATP + 7 CoA + 6 FAD + 6 H2O + 6 NAD+ + Tetradecanoate (n-C14:0) → 7 Acetyl-CoA + AMP + 6 FADH2 + 6 H+ + 6 NADH + Diphosphate | cytosol | - | k141_115_157 and k141_45_1 | -
Fatty acid synthase  n C160 | 3 H+ + Malonyl CoA + 2 NADPH + Tetradecanoate (n-C14:0) → CO2 + CoA + H2O + Hexadecanoate (n-C16:0) + 2 NADP+ | cytosol | 2.3.1.85 | k141_14_22 and k141_261_23 | -
Fatty acid oxidation (n-C16:0) | ATP + 8 CoA + 7 FAD + 7 H2O + Hexadecanoate (n-C16:0) + 7 NAD+ → 8 Acetyl-CoA + AMP + 7 FADH2 + 7 H+ + 7 NADH + Diphosphate | cytosol | - | k141_115_157 and k141_45_1 | -
Fatty acid synthase  n C180 | 3 H+ + Hexadecanoate (n-C16:0) + Malonyl CoA + 2 NADPH → CO2 + CoA + H2O + 2 NADP+ + Octadecanoate (n-C18:0) | cytosol | 2.3.1.85 | k141_14_22 and k141_261_23 | -
Fatty acid oxidation (octadecanoate) | ATP + 9 CoA + 8 FAD + 8 H2O + 8 NAD+ + Octadecanoate (n-C18:0) → 9 Acetyl-CoA + AMP + 8 FADH2 + 8 H+ + 8 NADH + Diphosphate | cytosol | - | k141_115_157 and k141_45_1 | -
Fatty acid synthase  n C181 | 4 H+ + Hexadecanoate (n-C16:0) + Malonyl CoA + 3 NADPH + O2 → CO2 + CoA + 3 H2O + 3 NADP+ + Octadecenoate (n-C18:1) | cytosol | - | k141_14_22 and k141_261_23 | -
FAO10 | ATP + 9 CoA + 7 FAD + 8 H2O + 8 NAD+ + Octadecenoate (n-C18:1) → 9 Acetyl-CoA + AMP + 7 FADH2 + 8 H+ + 8 NADH + Diphosphate | cytosol | - | k141_115_157 and k141_45_1 | -
Fatty acid synthase  n C161 | 4 H+ + Malonyl CoA + 3 NADPH + O2 + Tetradecanoate (n-C14:0) → CO2 + CoA + 3 H2O + Hexadecenoate (n-C16:1) + 3 NADP+ | cytosol | - | k141_14_22 and k141_261_23 | -
FAO11 | ATP + 8 CoA + 6 FAD + 7 H2O + Hexadecenoate (n-C16:1) + 7 NAD+ → 8 Acetyl-CoA + AMP + 6 FADH2 + 7 H+ + 7 NADH + Diphosphate | cytosol | - | k141_115_157 and k141_45_1 | -
Long-Chain-Fatty-Acid Coenzyme A Ligase | ATP + CoA + Dodecanoate (n-C12:0) → AMP + Dodecanoyl-CoA (n-C12:0CoA) + Diphosphate | cytosol | - | k141_104_113 or k141_14_17 or k141_153_3 or k141_207_22 | -
Acyl CoA dehydrogenase  acyl CoA dehydrogenase  oleicyl CoA   C181d9 | FAD + Octadecenoyl-CoA (n-C18:1CoA) ⇌ FADH2 + Trans cis octadeca 2 9 dienoyl CoA | cytosol | - | k141_218_80 | -
3 hydroxyacyl CoA dehydratase  3 hydroxy  9Z  octadecenyl CoA | S 3 hydroxy 9Z octadecenyl CoA ⇌ H2O + Trans cis octadeca 2 9 dienoyl CoA | cytosol | - | k141_273_75 or k141_79_91 | -
3 hydroxyacyl CoA dehydratase  3 hydroxy  11Z  octadecenyl CoA | 3 hydroxy 11Z octadecenyl CoA ⇌ H2O + Trans cis octadeca 2 11 dienoyl CoA | cytosol | - | k141_273_75 or k141_79_91 | -
Acyl CoA dehydrogenase  vaccenyl CoA | FAD + Vaccenyl coenzyme A ⇌ FADH2 + Trans cis octadeca 2 11 dienoyl CoA | cytosol | - | k141_218_80 | -
3 hydroxyacyl CoA dehydratase  3 hydroxy  9Z  hexadecenyl CoA | S 3 hydroxy 9Z hexadecenyl CoA ⇌ H2O + (E)-hexadec-2-enoyl-CoA | cytosol | - | k141_273_75 or k141_79_91 | -
Acyl CoA dehydrogenase  cis hexadec 9 enoyl CoA | FAD + Hexadecenoyl-CoA (n-C16:1CoA) ⇌ FADH2 + (E)-hexadec-2-enoyl-CoA | cytosol | - | k141_218_80 | -
3 hydroxyacyl CoA dehydratase  3 hydroxy  7Z  tetradecenyl CoA | S 3 hydroxy 7Z tetradecenyl CoA ⇌ H2O + Trans cis tetradeca 2 7 dienoyl CoA | cytosol | - | k141_273_75 or k141_79_91 | -
Acyl CoA dehydrogenase  cis tetradec 7 enoyl CoA | FAD + Tetradecenoyl-CoA (n-C14:1CoA) ⇌ FADH2 + Trans cis tetradeca 2 7 dienoyl CoA | cytosol | - | k141_218_80 | -
3 hydroxyacyl CoA dehydratase  3 hydroxy  5Z  dodedecenyl CoA | S 3 hydroxy 5Z dodedecenyl CoA ⇌ Trans cis dodedeca 2 5 dienoyl CoA + H2O | cytosol | - | k141_273_75 or k141_79_91 | -
Acyl CoA dehydrogenase  cis dodedec 5 enoyl CoA  C121d5 | Cis dodedec 5 enoyl CoA + FAD + H+ ⇌ Trans cis dodedeca 2 5 dienoyl CoA + FADH2 | cytosol | - | k141_218_80 | -
3 hydroxyacyl CoA dehydratase  3 hydroxy  7Z  hexadecenyl CoA | S 3 hydroxy 7Z hexadecenyl CoA ⇌ H2O + Trans cis hexadeca 2 7 dienoyl CoA | cytosol | - | k141_273_75 or k141_79_91 | -
Acyl CoA dehydrogenase  cis hexadec 7 enoyl CoA | FAD + Cis hexadec 7 enoyl CoA ⇌ FADH2 + Trans cis hexadeca 2 7 dienoyl CoA | cytosol | - | k141_218_80 | -
3 hydroxyacyl CoA dehydratase  3 hydroxy  5Z  tetradecenyl CoA | 3-hydroxy-(5Z)-dodecenoyl-CoA ⇌ H2O + Trans cis tetradeca 2 5 dienoyl CoA | cytosol | - | k141_273_75 or k141_79_91 | -
Acyl CoA dehydrogenase  cis tetradec 5 enoyl CoA | FAD + Cis tetradec 5 enoyl CoATetradecenoyl CoA n C141d5CoA ⇌ FADH2 + Trans cis tetradeca 2 5 dienoyl CoA | cytosol | - | k141_218_80 | -
3 hydroxyacyl CoA dehydratase  3 hydroxy  6Z  octadecenyl CoA | S 3 hydroxy 6Z octadecenyl CoA ⇌ H2O + Trans cis octadeca 2 6 dienoyl CoA | cytosol | - | k141_273_75 or k141_79_91 | -
Acyl CoA dehydrogenase  petroselenyl CoA | FAD + Petroselenic coenzyme A + 2 H+ ⇌ FADH2 + Trans cis octadeca 2 6 dienoyl CoA | cytosol | - | k141_218_80 | -
3 hydroxyacyl CoA dehydratase  3 hydroxy  4Z  hexadecenyl CoA | S 3 hydroxy 4Z hexadecenyl CoA ⇌ H2O + Trans cis hexadeca 2 4 dienoyl CoA | cytosol | - | k141_273_75 or k141_79_91 | -
Acyl CoA dehydrogenase  cis hexadec 4 enoyl CoA | FAD + Cis hexadec 4 enoyl CoA + H+ ⇌ FADH2 + Trans cis hexadeca 2 4 dienoyl CoA | cytosol | - | k141_218_80 | -
3 hydroxyacyl CoA dehydratase  3 hydroxy  9Z 12Z  octadec dienyl CoA | S 3 hydroxy 9Z 12Z octadecedienyl CoA ⇌ H2O + Trans cis cis octadeca 2 9 12 trienoyl CoA | cytosol | - | k141_273_75 or k141_79_91 | -
Acyl CoA dehydrogenase  linoleic coenzyme A | FAD + Linoleic coenzyme A ⇌ FADH2 + Trans cis cis octadeca 2 9 12 trienoyl CoA + 2 H+ | cytosol | - | k141_218_80 | -
3 hydroxyacyl CoA dehydratase  3 hydroxy  7Z 10Z  hexadec dienyl CoA | 3-hydroxy-(7Z,10Z)-hexadecadienoyl-CoA ⇌ H2O + Trans cis cis hexadeca 2 7 10 trienoyl CoA | cytosol | - | k141_273_75 or k141_79_91 | -
Acyl CoA dehydrogenase  cis cis hexadec 7 10 dienoyl CoA | FAD + Cis cis hexadec 7 10 dienoyl CoA ⇌ FADH2 + Trans cis cis hexadeca 2 7 10 trienoyl CoA | cytosol | - | k141_218_80 | -
3 hydroxyacyl CoA dehydratase  3 hydroxy  5Z 8Z  tetradec dienyl CoA | S 3 hydroxy 5Z 8Z tetradecedienyl CoA ⇌ H2O + Trans cis cis tetradec 2 5 8 trienoyl CoA | cytosol | - | k141_273_75 or k141_79_91 | -
Acyl CoA dehydrogenase  cis cis tetradec 5 8 dienoyl CoA | FAD + Cis cis tetradec 5 8 dienoyl CoA ⇌ FADH2 + Trans cis cis tetradec 2 5 8 trienoyl CoA | cytosol | - | k141_218_80 | -
3 hydroxyacyl CoA dehydratase  3 hydroxy  6Z  dodedecenyl CoA | S 3 hydroxy 6Z dodedecenyl CoA ⇌ Trans cis dodedec 2 6 dienoyl CoA + H2O | cytosol | - | k141_273_75 or k141_79_91 | -
3 hydroxyacyl CoA dehydratase  3 hydroxy  4Z  decenyl CoA | 3 Hydroxy 4Z decenoyl CoA ⇌ 2 trans 4 cis decadienoyl CoA + H2O | cytosol | - | k141_273_75 or k141_79_91 | -
2 4 dienoyl CoA reductase | 2 trans 4 cis decadienoyl CoA + H+ + NADPH → Trans-Dec-2-enoyl-CoA + NADP+ | cytosol | - | k141_216_16 | -
Acyl CoA dehydrogenase  4 cis decenoyl CoA | 4 cis decenoyl CoA + FAD + 2 H+ ⇌ 2 trans 4 cis decadienoyl CoA + FADH2 | cytosol | - | k141_218_80 | -
Fatty acid  CoA ligase  tetradecenoate | ATP + CoA + Tetradecenoate (n-C14:1) → AMP + Diphosphate + Tetradecenoyl-CoA (n-C14:1CoA) | cytosol | 6.2.1.3 | k141_104_113 or k141_14_17 or k141_153_3 or k141_207_22 | -
Fatty acid CoA ligase  octadecenoate transport via vectoral Co A coupling | ATP [cytosol] + CoA [cytosol] + H+ [periplasm] + Vaccenic acid [periplasm] → AMP [cytosol] + H+ [cytosol] + Diphosphate [cytosol] + Vaccenyl coenzyme A [cytosol] | several | - | k141_104_113 | -
Palmitoyl Coenzyme A Hydrolase | H2O + Vaccenyl coenzyme A → CoA + H+ + Vaccenic acid | cytosol | - | k141_252_9 | -
Fatty acid CoA ligase  petroselenic acid transport via vectoral Co A coupling | ATP [cytosol] + CoA [cytosol] + H+ [periplasm] + Petroselaidic acid [periplasm] → AMP [cytosol] + H+ [cytosol] + Diphosphate [cytosol] + Petroselenic coenzyme A [cytosol] | several | - | k141_104_113 | -
Fatty acid CoA ligase  linoleic acid transport via vectoral Co A coupling | ATP [cytosol] + CoA [cytosol] + H+ [periplasm] + Linoleic acid (all cis C18:2) n-6 [periplasm] → AMP [cytosol] + H+ [cytosol] + Linoleic coenzyme A [cytosol] + Diphosphate [cytosol] | several | - | k141_104_113 | -
Linoleoyl-CoA hydrolase (18:2(9Z,12Z)) | H2O + Linoleic coenzyme A → CoA + H+ + Linoleic acid (all cis C18:2) n-6 | cytosol | 3.1.2.2 | k141_252_9 | -
Fatty acid  CoA ligase  hexanoate | ATP + CoA + Hexanoate (n-C6:0) → AMP + Hexanoyl-CoA (n-C6:0CoA) + Diphosphate | cytosol | - | k141_104_113 | -
Fatty acid  CoA ligase  heptanoate transport via vectoral Co A coupling | ATP [cytosol] + CoA [cytosol] + H+ [periplasm] + Heptanoate [periplasm] → AMP [cytosol] + H+ [cytosol] + Heptanoyl-COA [cytosol] + Diphosphate [cytosol] | several | - | k141_104_113 | -
Acyl CoA dehydrogenase  heptanoyl CoA | FAD + Heptanoyl-COA + 2 H+ ⇌ FADH2 + Hep 2 enoyl CoA | cytosol | - | k141_218_80 | -
3 hydroxyacyl CoA dehydratase  3 hydroxyheptanoyl CoA | H2O + Hep 2 enoyl CoA ⇌ 3 Hydroxyheptanoyl CoA | cytosol | - | k141_273_75 or k141_79_91 | -
3 hydroxyacyl CoA dehydrogenase   3 oxoheptaryl CoA | 3 Hydroxyheptanoyl CoA + NAD+ → 3 oxoheptanoyl CoA + H+ + NADH | cytosol | - | k141_79_91 | -
Acetyl CoA C acyltransferase  3 oxoheptaryl CoA | 3 oxoheptanoyl CoA + CoA → Acetyl-CoA + Pentanoyl-CoA | cytosol | - | k141_115_34 or k141_79_90 | -
Fatty acid CoA thioesterase  pentanoate | H2O + Pentanoyl-CoA → CoA + H+ + Pentanoate | cytosol | - | k141_252_9 | -
Fatty acid  CoA ligase  pentanoate | ATP + CoA + Pentanoate → AMP + Diphosphate + Pentanoyl-CoA | cytosol | - | k141_104_113 | -
Fatty acid CoA thioesterase  heptanoate | H2O + Heptanoyl-COA → CoA + H+ + Heptanoate | cytosol | - | k141_252_9 | -
Acyl-CoA synthetase (7:0) | ATP + CoA + Heptanoate → AMP + Heptanoyl-COA + Diphosphate | cytosol | - | k141_104_113 | -
Fatty acid  CoA ligase  nonanoic acid transport via vectoral Co A coupling | ATP [cytosol] + CoA [cytosol] + H+ [periplasm] + Nonanoate [periplasm] → AMP [cytosol] + H+ [cytosol] + Nonanoyl CoA [cytosol] + Diphosphate [cytosol] | several | - | k141_104_113 | -
Acyl CoA dehydrogenase  nonanoyl CoA | FAD + Nonanoyl CoA ⇌ FADH2 + Nona 2 enoyl CoA + 2 H+ | cytosol | - | k141_218_80 | -
3 hydroxyacyl CoA dehydratase  3 hydroxynonanoyl CoA | H2O + Nona 2 enoyl CoA ⇌ 3 Hydroxynonanoyl CoA | cytosol | - | k141_273_75 or k141_79_91 | -
3 hydroxyacyl CoA dehydrogenase  3 oxononaryl CoA | 3 Hydroxynonanoyl CoA + NAD+ → 3 Oxononanoyl CoA + H+ + NADH | cytosol | - | k141_79_91 | -
Acetyl CoA C acyltransferase  3 oxononaryl CoA | 3 Oxononanoyl CoA + CoA → Acetyl-CoA + Heptanoyl-COA | cytosol | - | k141_115_34 or k141_79_90 | -
Fatty acid CoA thioesterase  nonanoate | H2O + Nonanoyl CoA → CoA + H+ + Nonanoate | cytosol | - | k141_252_9 | -
Fatty acid  CoA ligase  nonanoic acid | ATP + CoA + Nonanoate → AMP + Nonanoyl CoA + Diphosphate | cytosol | - | k141_104_113 | -
Fatty acid  CoA ligase  Phenyl decanoate transport via vectoral Co A coupling | ATP [cytosol] + CoA [cytosol] + H+ [periplasm] + 10 Phenyldecanoic acid [periplasm] → AMP [cytosol] + H+ [cytosol] + Phenyl Decanoyl CoA Phe C100CoA [cytosol] + Diphosphate [cytosol] | several | - | k141_104_113 | -
Acyl CoA dehydrogenase  Phenyldecanoyl CoA | FAD + Phenyl Decanoyl CoA Phe C100CoA + 2 H+ ⇌ FADH2 + Phenyl deca 2 enoyl CoA | cytosol | - | k141_218_80 | -
3 hydroxyacyl CoA dehydratase  3 hydroxyphenyldecanoyl CoA | H2O + Phenyl deca 2 enoyl CoA ⇌ 3 Hydroxyphenyldecanoyl CoA | cytosol | - | k141_273_75 or k141_79_91 | -
3 hydroxyacyl CoA dehydrogenase  3 oxophenydecanoyl CoA | 3 Hydroxyphenyldecanoyl CoA + NAD+ → 3 Oxophenyldecanoyl CoA + H+ + NADH | cytosol | - | k141_79_91 | -
Acetyl CoA C acyltransferase  3 oxophenyldecanoyl CoA | 3 Oxophenyldecanoyl CoA + CoA → Acetyl-CoA + Phenyl Octanoyl CoA Phe C80CoA | cytosol | - | k141_79_90 | -
Acyl CoA dehydrogenase  Phenyloctanoyl CoA | FAD + Phenyl Octanoyl CoA Phe C80CoA + 2 H+ ⇌ FADH2 + Phenyl octa 2 enoyl CoA | cytosol | - | k141_218_80 | -
3 hydroxyacyl CoA dehydratase  3 hydroxyphenyloctanoyl CoA | H2O + Phenyl octa 2 enoyl CoA ⇌ 3 Hydroxyphenyloctanoyl CoA | cytosol | - | k141_273_75 or k141_79_91 | -
3 hydroxyacyl CoA dehydrogenase  3 oxophenyoctanoyl CoA | 3 Hydroxyphenyloctanoyl CoA + NAD+ → 3 Oxophenyloctanoyl CoA + H+ + NADH | cytosol | - | k141_79_91 | -
Acetyl CoA C acyltransferase  3 oxophenyloctanoyl CoA | 3 Oxophenyloctanoyl CoA + CoA → Acetyl-CoA + Phenyl Hexanoyl CoA Phe C160CoA | cytosol | - | k141_79_90 | -
Acyl CoA dehydrogenase  Phenylhexanoyl CoA | FAD + Phenyl Hexanoyl CoA Phe C160CoA + 2 H+ ⇌ FADH2 + Phenyl hexa 2 enoyl CoA | cytosol | - | k141_218_80 | -
3 hydroxyacyl CoA dehydratase  3 hydroxyphenylhexanoyl CoA | H2O + Phenyl hexa 2 enoyl CoA ⇌ 3 Hydroxyphenylhexanoyl CoA | cytosol | - | k141_273_75 or k141_79_91 | -
3 hydroxyacyl CoA dehydrogenase  3 oxophenyhexanoyl CoA | 3 Hydroxyphenylhexanoyl CoA + NAD+ → 3 Oxophenylhexanoyl CoA + H+ + NADH | cytosol | - | k141_79_91 | -
Acetyl CoA C acyltransferase  3 oxophenylhexanoyl CoA | 3 Oxophenylhexanoyl CoA + CoA → Acetyl-CoA + 4 Phenyl butyryl CoA Phe C4CoA | cytosol | - | k141_79_90 | -
Acyl CoA dehydrogenase  Phenylbutyryl CoA | FAD + 4 Phenyl butyryl CoA Phe C4CoA + 2 H+ ⇌ FADH2 + 4 Phenyl but 2 enoyl CoA | cytosol | - | k141_218_80 | -
3 hydroxyacyl CoA dehydratase  3 hydroxyphenylbutyryl CoA | H2O + 4 Phenyl but 2 enoyl CoA ⇌ 3 Hydroxyphenylbutanoyl CoA | cytosol | - | k141_273_75 or k141_79_91 | -
3 hydroxyacyl CoA dehydrogenase  3 oxophenybutyryl CoA | 3 Hydroxyphenylbutanoyl CoA + NAD+ → 3 Oxophenylbutanoyl CoA + H+ + NADH | cytosol | - | k141_79_91 | -
Acetyl CoA C acyltransferase  3 oxophenylbutyryl CoA | 3 Oxophenylbutanoyl CoA + CoA → Acetyl-CoA + Phenylacetyl-CoA | cytosol | - | k141_79_90 | -
Fatty acid  CoA ligase  Phenyl pentanoate transport via vectoral Co A coupling | ATP [cytosol] + CoA [cytosol] + H+ [periplasm] + 5 phenylvaleric acid [periplasm] → AMP [cytosol] + H+ [cytosol] + Diphosphate [cytosol] + Phenyl Pentanoyl CoA Phe C50CoA [cytosol] | several | - | k141_104_113 | -
Acyl CoA dehydrogenase  Phenylpentanoyl CoA | FAD + Phenyl Pentanoyl CoA Phe C50CoA + 2 H+ ⇌ FADH2 + Phenyl pent 2 enoyl CoA | cytosol | - | k141_218_80 | -
3 hydroxyacyl CoA dehydratase  3 hydroxyphenylpentanoyl CoA | H2O + Phenyl pent 2 enoyl CoA ⇌ 3 Hydroxyphenylpentanoyl CoA | cytosol | - | k141_273_75 or k141_79_91 | -
3 hydroxyacyl CoA dehydrogenase  3 oxophenypentanoyl CoA | 3 Hydroxyphenylpentanoyl CoA + NAD+ → 3 Oxophenylpentanoyl CoA + H+ + NADH | cytosol | - | k141_79_91 | -
Acetyl CoA C acyltransferase  3 oxophenylpentaoyl CoA | 3 Oxophenylpentanoyl CoA + CoA → Acetyl-CoA + 3 Phenyl propionyl CoA Phe C30 CoA | cytosol | - | k141_79_90 | -
Acyl CoA dehydrogenase  Phenylpropionyl CoA | FAD + 3 Phenyl propionyl CoA Phe C30 CoA + 2 H+ ⇌ Cinnamoyl CoA + FADH2 | cytosol | - | k141_218_80 | -
Cinnamoyl CoA Hydrolase | Cinnamoyl CoA + H2O → Trans-Cinnamate + CoA + H+ | cytosol | - | - | -
Fatty acid  CoA ligase  Phenyl hexanoate transport via vectoral Co A coupling | ATP [cytosol] + CoA [cytosol] + H+ [periplasm] + 6 Phenylhexanoic acid [periplasm] → AMP [cytosol] + H+ [cytosol] + Phenyl Hexanoyl CoA Phe C160CoA [cytosol] + Diphosphate [cytosol] | several | - | k141_104_113 | -
Fatty acid  CoA ligase  Phenyl heptanoate transport via vectoral Co A coupling | ATP [cytosol] + CoA [cytosol] + H+ [periplasm] + 7 Phenylheptanoic acid [periplasm] → AMP [cytosol] + H+ [cytosol] + Phenyl Heptanoyl CoA Phe C70CoA [cytosol] + Diphosphate [cytosol] | several | - | k141_104_113 | -
Acyl CoA dehydrogenase  Phenylheptanoyl CoA | FAD + Phenyl Heptanoyl CoA Phe C70CoA + 2 H+ ⇌ FADH2 + Phenyl hepta 2 enoyl CoA | cytosol | - | k141_218_80 | -
3 hydroxyacyl CoA dehydratase  3 hydroxyphenylheptanoyl CoA | H2O + Phenyl hepta 2 enoyl CoA ⇌ 3 Hydroxyphenylheptanoyl CoA | cytosol | - | k141_273_75 or k141_79_91 | -
3 hydroxyacyl CoA dehydrogenase  3 oxophenyheptanoyl CoA | 3 Hydroxyphenylheptanoyl CoA + NAD+ → 3 Oxophenylheptanoyl CoA + H+ + NADH | cytosol | - | k141_79_91 | -
Acetyl CoA C acyltransferase  3 oxophenylheptanoyl CoA | 3 Oxophenylheptanoyl CoA + CoA → Acetyl-CoA + Phenyl Pentanoyl CoA Phe C50CoA | cytosol | - | k141_79_90 | -
Fatty acid  CoA ligase  Phenyl octanoate transport via vectoral Co A coupling | ATP [cytosol] + CoA [cytosol] + H+ [periplasm] + 8 Phenyloctanoic acid [periplasm] → AMP [cytosol] + H+ [cytosol] + Phenyl Octanoyl CoA Phe C80CoA [cytosol] + Diphosphate [cytosol] | several | - | k141_104_113 | -
Fatty acid  CoA ligase  Phenyl nonanoate transport via vectoral Co A coupling | ATP [cytosol] + CoA [cytosol] + H+ [periplasm] + 9 Phenylnonanoic acid [periplasm] → AMP [cytosol] + H+ [cytosol] + Phenyl nonanoyl CoA Phe C90CoA [cytosol] + Diphosphate [cytosol] | several | - | k141_104_113 | -
Acyl CoA dehydrogenase  Phenylnonanoyl CoA | FAD + Phenyl nonanoyl CoA Phe C90CoA + 2 H+ ⇌ FADH2 + Phenyl nona 2 enoyl CoA | cytosol | - | k141_218_80 | -
3 hydroxyacyl CoA dehydratase  3 hydroxyphenylnonanoyl CoA | H2O + Phenyl nona 2 enoyl CoA ⇌ 3 Hydroxyphenylnonanoyl CoA | cytosol | - | k141_273_75 or k141_79_91 | -
3 hydroxyacyl CoA dehydrogenase  3 oxophenynonanoyl CoA | 3 Hydroxyphenylnonanoyl CoA + NAD+ → 3 Oxophenylnonanoyl CoA + H+ + NADH | cytosol | - | k141_79_91 | -
Acetyl CoA C acyltransferase  3 oxophenylnonanoyl CoA | 3 Oxophenylnonanoyl CoA + CoA → Acetyl-CoA + Phenyl Heptanoyl CoA Phe C70CoA | cytosol | - | k141_79_90 | -
Fatty acid  CoA ligase  6 acetylthiohexanoate transport via vectoral Co A coupling | 6 acetylthiohexanoic acid [periplasm] + ATP [cytosol] + CoA [cytosol] + H+ [periplasm] → 6 Acetylthiohexanoyl CoA [cytosol] + AMP [cytosol] + H+ [cytosol] + Diphosphate [cytosol] | several | - | k141_104_113 | -
Acyl CoA dehydrogenase  6 acetylthiohexanoyl CoA | 6 Acetylthiohexanoyl CoA + FAD + 2 H+ ⇌ 6 acetylthiohex 2 enoyl CoA + FADH2 | cytosol | - | k141_218_80 | -
3 hydroxyacyl CoA dehydratase  3 hydroxy 6 acetylthiohexanoyl CoA | 6 acetylthiohex 2 enoyl CoA + H2O ⇌ 3 Hydroxy 6 acetylthiohexanoyl CoA | cytosol | - | k141_273_75 or k141_79_91 | -
3 hydroxyacyl CoA dehydrogenase  3 oxo 6acetylthiohexanoyl CoA | 3 Hydroxy 6 acetylthiohexanoyl CoA + NAD+ → 3 Oxo 6 acetylthiohexanoyl CoA + H+ + NADH | cytosol | - | k141_79_91 | -
Acetyl CoA C acyltransferase  3 oxo 6 acetylthiohexanoyl CoA | 3 Oxo 6 acetylthiohexanoyl CoA + CoA → 4 Acetylthiobutanoyl CoA + Acetyl-CoA | cytosol | - | k141_115_34 or k141_79_90 | -
Acyl CoA dehydrogenase  4 acetylthiobutanoyl CoA | 4 Acetylthiobutanoyl CoA + FAD + 2 H+ ⇌ 4 acetylthiobut 2 enoyl CoA + FADH2 | cytosol | - | k141_218_80 | -
3 hydroxyacyl CoA dehydratase  3 hydroxy 4 acetylthiobutanoyl CoA | 4 acetylthiobut 2 enoyl CoA + H2O ⇌ 3 Hydroxy 4 acetylthiobutanyl CoA | cytosol | - | k141_273_75 or k141_79_91 | -
3 hydroxyacyl CoA dehydrogenase  3 oxo  11Z  octadecenyl CoA | 3 hydroxy 11Z octadecenyl CoA + NAD+ → 3 oxo 11Z octadecenyl CoA + H+ + NADH | cytosol | - | k141_79_91 | -
Acetyl CoA C acyltransferase  cis hexadec 9 enoyl CoA | 3 oxo 11Z octadecenyl CoA + CoA → Acetyl-CoA + Hexadecenoyl-CoA (n-C16:1CoA) | cytosol | - | k141_115_34 or k141_79_90 | -
3 hydroxyacyl CoA dehydrogenase  3 oxo  9Z  hexadecenyl CoA | S 3 hydroxy 9Z hexadecenyl CoA + NAD+ → 3 oxo 9Z hexadecenyl CoA + H+ + NADH | cytosol | - | k141_79_91 | -
Acetyl CoA C acyltransferase  cis tetradec 7 enoyl CoA | 3 oxo 9Z hexadecenyl CoA + CoA → Acetyl-CoA + Tetradecenoyl-CoA (n-C14:1CoA) | cytosol | - | k141_115_34 or k141_79_90 | -
3 hydroxyacyl CoA dehydrogenase  3 oxo  7Z  tetradecenyl CoA | S 3 hydroxy 7Z tetradecenyl CoA + NAD+ → 3 oxo 7Z tetradecenyl CoA + H+ + NADH | cytosol | - | k141_79_91 | -
Acetyl CoA C acyltransferase  cis dodedec 5 enoyl CoA  C121d5 | 3 oxo 7Z tetradecenyl CoA + CoA → Acetyl-CoA + Cis dodedec 5 enoyl CoA | cytosol | - | k141_115_34 or k141_79_90 | -
3 hydroxyacyl CoA dehydrogenase  3 oxo  5Z  dodedecenyl CoA | S 3 hydroxy 5Z dodedecenyl CoA + NAD+ → 3 oxo 5Z dodedecenyl CoA + H+ + NADH | cytosol | - | k141_79_91 | -
Acetyl CoA C acyltransferase  cis dec 3 enoyl CoA  C101d3 | 3 oxo 5Z dodedecenyl CoA + CoA → Acetyl-CoA + 1-decanoyl-CoA | cytosol | - | k141_115_34 or k141_79_90 | -
Decenyl coa cis trans isomerization  cis dec 3 enoyl CoA | 1-decanoyl-CoA → Trans-Dec-2-enoyl-CoA + H+ | cytosol | - | k141_79_91 | -
3 hydroxyacyl CoA dehydrogenase  3 oxo  9Z  octadecenyl CoA | S 3 hydroxy 9Z octadecenyl CoA + NAD+ → 3 oxo 9Z octadecenyl CoA + H+ + NADH | cytosol | - | k141_79_91 | -
Acetyl CoA C acyltransferase  cis hexadec 7 enoyl CoA | 3 oxo 9Z octadecenyl CoA + CoA → Acetyl-CoA + Cis hexadec 7 enoyl CoA | cytosol | - | k141_115_34 or k141_79_90 | -
3 hydroxyacyl CoA dehydrogenase  3 oxo  7Z  hexadecenyl CoA | S 3 hydroxy 7Z hexadecenyl CoA + NAD+ → 3 oxo 7Z hexadecenyl CoA + H+ + NADH | cytosol | - | k141_79_91 | -
Acetyl CoA C acyltransferase  cis tetradec 5 enoyl CoA | 3 oxo 7Z hexadecenyl CoA + CoA → Acetyl-CoA + Cis tetradec 5 enoyl CoATetradecenoyl CoA n C141d5CoA | cytosol | - | k141_115_34 or k141_79_90 | -
3 hydroxyacyl CoA dehydrogenase  3 oxo  5Z  tetradecenyl CoA | 3-hydroxy-(5Z)-dodecenoyl-CoA + NAD+ → 3 oxo 5Z tetradecenyl CoA + H+ + NADH | cytosol | - | k141_79_91 | -
Acetyl CoA C acyltransferase  cis dodedec 3 enoyl CoA  C121d3 | 3 oxo 5Z tetradecenyl CoA + CoA → Acetyl-CoA + Cis dodedec 3 enoyl CoAdodedecenoyl CoA n C121d3CoA | cytosol | - | k141_115_34 or k141_79_90 | -
Dodecenyl coa cis trans isomerization  cis dodec 3 enoyl CoA | Cis dodedec 3 enoyl CoAdodedecenoyl CoA n C121d3CoA → Trans-Dodec-2-enoyl-CoA | cytosol | - | k141_79_91 | -
3 hydroxyacyl CoA dehydrogenase  3 oxo  6Z  octadecenyl CoA | S 3 hydroxy 6Z octadecenyl CoA + NAD+ → 3 oxo 6Z octadecenyl CoA + H+ + NADH | cytosol | - | k141_79_91 | -
Acetyl CoA C acyltransferase  cis hexadec 4 enoyl CoA | 3 oxo 6Z octadecenyl CoA + CoA → Acetyl-CoA + Cis hexadec 4 enoyl CoA | cytosol | - | k141_115_34 or k141_79_90 | -
3 hydroxyacyl CoA dehydrogenase  3 oxo  4Z  hexadecenyl CoA | S 3 hydroxy 4Z hexadecenyl CoA + NAD+ → 3 oxo 4Z hexadecenyl CoA + H+ + NADH | cytosol | - | k141_79_91 | -
Acetyl CoA C acyltransferase  cis tetradec 2 enoyl CoA | 3 oxo 4Z hexadecenyl CoA + CoA → Acetyl-CoA + Cis tetradec 2 enoyl CoATetradecenoyl CoA n C141 2Z CoA | cytosol | - | k141_115_34 or k141_79_90 | -
Cis trans enoyl CoA isomerase  cis tetradec 2 enoyl CoA | Cis tetradec 2 enoyl CoATetradecenoyl CoA n C141 2Z CoA ⇌ Trans-Tetradec-2-enoyl-CoA | cytosol | - | - | -
3 hydroxyacyl CoA dehydrogenase  3 oxo  9Z 12Z  octadec dienyl CoA | S 3 hydroxy 9Z 12Z octadecedienyl CoA + NAD+ → 3 oxo 9Z 12Z octadec dienyl CoA + H+ + NADH | cytosol | - | k141_79_91 | -
Acetyl CoA C acyltransferase  cis cis hexadec 7 10 dienoyl CoA | 3 oxo 9Z 12Z octadec dienyl CoA + CoA → Acetyl-CoA + Cis cis hexadec 7 10 dienoyl CoA | cytosol | - | k141_115_34 or k141_79_90 | -
3 hydroxyacyl CoA dehydrogenase  3 oxo  7Z 10Z  hexadec dienyl CoA | 3-hydroxy-(7Z,10Z)-hexadecadienoyl-CoA + NAD+ → 3-oxo-(7Z,10Z)-hexadecadienoyl-CoA + H+ + NADH | cytosol | - | k141_79_91 | -
Acetyl CoA C acyltransferase  cis cis tetradec 5 8 dienoyl CoA | 3-oxo-(7Z,10Z)-hexadecadienoyl-CoA + CoA → Acetyl-CoA + Cis cis tetradec 5 8 dienoyl CoA | cytosol | - | k141_115_34 or k141_79_90 | -
3 hydroxyacyl CoA dehydrogenase  3 oxo  5Z 8Z  tetradec dienyl CoA | S 3 hydroxy 5Z 8Z tetradecedienyl CoA + NAD+ → 3 oxo 5Z 8Z tetradec dienyl CoA + H+ + NADH | cytosol | - | k141_79_91 | -
Acetyl CoA C acyltransferase  cis cis dodedec 3 6 dienoyl CoA | 3 oxo 5Z 8Z tetradec dienyl CoA + CoA → Acetyl-CoA + Cis cis dodedec 3 6 dienoyl CoA | cytosol | - | k141_115_34 or k141_79_90 | -
Cis trans isomerization  cis trans isomerization  3Z 6Z dodec dienoyl CoA | Cis cis dodedec 3 6 dienoyl CoA → Trans cis dodedec 2 6 dienoyl CoA | cytosol | - | k141_79_91 | -
3 hydroxyacyl CoA dehydrogenase  3 oxo  6Z  dodedecenyl CoA | S 3 hydroxy 6Z dodedecenyl CoA + NAD+ → 3 oxo 6Z dodedecenyl CoA + H+ + NADH | cytosol | - | k141_79_91 | -
Acetyl CoA C acyltransferase  4 cis decenoyl CoA | 3 oxo 6Z dodedecenyl CoA + CoA → Acetyl-CoA + 4 cis decenoyl CoA | cytosol | - | k141_115_34 or k141_79_90 | -
3 hydroxyacyl CoA dehydrogenase  3 oxo  4Z  decenyl CoA | 3 Hydroxy 4Z decenoyl CoA + NAD+ → 3 oxo 4Z decenoyl CoA + H+ + NADH | cytosol | - | k141_79_91 | -

Genes: k141_79_91, k141_216_16, k141_218_80, k141_273_75, k141_252_9, k141_104_113, k141_14_17, k141_153_3, k141_207_22, k141_115_157, k141_45_1, k141_14_22, k141_261_23, k141_238_53, k141_115_34, k141_79_90

Subsystem: Fatty Acid Metabolism